Purine and Pyrimidine Biosynthesis in Saccharomyces cerevisiae S288C
Subsystem of Results_151015_negative_control_0.25_iMM904_NADcorrected_1127_FTHFLm_g_m_n_c (tlawrence3/Tasmanian-Devil), a genome-scale metabolic model of Saccharomyces cerevisiae S288C. It holds 7 reactions and 12 genes.
The model file names no subsystems; reactions are grouped by the subsystem or pathway that their identifiers have in BiGG, VMH, KEGG or MetaCyc, so a group may be only a fragment of its pathway.

1. Adenylosuccinate synthase, EC 6.3.4.4
   L_Aspartate + IMP -> N6 1 2 Dicarboxyethyl AMP  (cytosol)
   Genes: ADE12 [YNL220W]

2. Adenylsuccinate lyase, EC 4.3.2.2
   N6 1 2 Dicarboxyethyl AMP <-> AMP + Fumarate  (cytosol)
   Genes: ADE13 [YLR359W]

3. Phosphoribosylaminoimidazolecarboxamide formyltransferase, EC 2.1.2.3
   10_Formyltetrahydrofolate + 5 Amino 1 5 Phospho D ribosyl imidazole 4 carboxamide <-> 5 Formamido 1 5 phospho D ribosyl imidazole 4 carboxamide + 5 6 7 8 Tetrahydrofolate  (cytosol)
   Genes: ADE16 [YLR028C] or ADE17 [YMR120C]

4. IMP cyclohydrolase, EC 2.1.2.3, 3.5.4.10
   IMP <-> 5 Formamido 1 5 phospho D ribosyl imidazole 4 carboxamide  (cytosol)
   Genes: ADE16 [YLR028C] or ADE17 [YMR120C]

5. CTP synthase (glutamine), EC 6.3.4.2
   L_Glutamine + UMP -> CMP + L_Glutamate  (cytosol)
   Genes: URA7 [YBL039C] or URA8 [YJR103W]

6. IMP dehydrogenase, EC 1.1.1.205
   IMP -> Xanthosine 5 phosphate  (cytosol)
   Genes: IMD2 [YHR216W] or IMD3 [YLR432W] or YAR075W or IMD4 [YML056C] or YAR073W

7. GMP synthase, EC 6.3.5.2
   L_Glutamine + Xanthosine 5 phosphate -> L_Glutamate + GMP  (cytosol)
   Genes: GUA1 [YMR217W]

Genes: ADE13, ADE12, ADE16, ADE17, URA7, URA8, GUA1, IMD2, IMD3, YAR075W, IMD4, YAR073W